AGORA2 Escherichia coli p0305293 9: Biotin metabolism
Organism: Escherichia coli p0305293 9
17 reactions and 9 genes.

- L-alanine + H+ + Pimeloyl-CoA ⇌ 8-Amino-7-oxononanoate + CO2 + CoA in the cytosol. 8-amino-7-oxononanoate synthase (EC 2.3.1.47), no gene assigned. MetaNetX MNXR733.
- 8-Amino-7-oxononanoate + S-Adenosyl-L-methionine ⇌ S-Adenosyl-4-methylthio-2-oxobutanoate + 7,8-Diaminononanoate in the cytosol. adenosylmethionine-8-amino-7-oxononanoate transaminase (EC 2.6.1.62), encoded by 1116097.3.760.peg. MetaNetX MNXR700.
- ATP + CO2 + 7,8-Diaminononanoate → ADP + Dethiobiotin + 3 H+ + phosphate in the cytosol. dethiobiotin synthase (EC 6.3.3.3), encoded by 1116097.3.1672.peg or 1116097.3.764.peg. MetaNetX MNXR1455.
- S-Adenosyl-L-methionine + Dethiobiotin + Sulfur → Biotin + 5-Deoxyadenosine + H+ + L-methionine in the cytosol. Biotin synthase (EC 2.8.1.6), encoded by 1116097.3.761.peg. MetaNetX MNXR81823.
- d-biotin d-sulfoxide + H+ + NADH → Biotin + H2O + NAD+ in the cytosol. Biotin sulfoxide reductase (EC 1.-.-.-), encoded by ECP03052939_RS18770. MetaNetX MNXR26767.
- d-biotin d-sulfoxide + H+ + NADPH → Biotin + H2O + NADP+ in the cytosol. Biotin sulfoxide reductase (EC 1.-.-.-), encoded by ECP03052939_RS18770. MetaNetX MNXR26768.
- Holocarboxylase (biotin covalent bound to Lys residue of apoC) + ATP + Bicarbonate → ADP + Carboxybiotin-carboxyl-carrier protein + H+ + phosphate in the cytosol. biotin-carboxyl-carrier-protein:carbon-dioxide ligase (ADP-forming), encoded by ECP03052939_RS17365 and ECP03052939_RS17370 and ECP03052939_RS01005 and unknown gene.
- S-Adenosyl-L-methionine + Malonyl-CoA → S-Adenosyl-L-homocysteine + Malonyl-CoA methyl ester in the cytosol. Malonyl-CoA methyltransferase BioC (EC 2.1.1.197), no gene assigned.
- H+ + Malonyl-[acyl-carrier protein] + Malonyl-CoA methyl ester → 3-ketoglutaryl-ACP methyl ester + CO2 + CoA in the cytosol. Malonyl-CoA condensation catalyzed by FabH, no gene assigned.
- 3-ketoglutaryl-ACP methyl ester + H+ + NADPH → 3-hydroxyglutaryl-ACP methyl ester + NADP+ in the cytosol. 3-ketoacyl-ACP-reductase (FabG), no gene assigned.
- 3-hydroxyglutaryl-ACP methyl ester → Enoylglutaryl-ACP methyl ester + H2O in the cytosol. 3-hydroxyacyl-ACP-dehydratase (FabZ), no gene assigned.
- Enoylglutaryl-ACP methyl ester + H+ + NADPH → Glutaryl-ACP methyl ester + NADP+ in the cytosol. Enoyl-ACP-reductase (FabI), no gene assigned.
- Glutaryl-ACP methyl ester + H+ + Malonyl-[acyl-carrier protein] → 3-ketopimeloyl-ACP methyl ester + acyl carrier protein + CO2 in the cytosol. Glutaryl-ACP condensation catalyzed by FabB or FabF, no gene assigned.
- 3-ketopimeloyl-ACP methyl ester + H+ + NADPH → 3-hydroxypimeloyl-ACP methyl ester + NADP+ in the cytosol. 3-ketoacyl-ACP-reductase (FabG), no gene assigned.
- 3-hydroxypimeloyl-ACP methyl ester → Enoylpimeloyl-ACP methyl ester + H2O in the cytosol. 3-hydroxyacyl-ACP-dehydratase (FabZ), no gene assigned.
- Enoylpimeloyl-ACP methyl ester + H+ + NADPH → NADP+ + Pimeloyl-ACP methyl ester in the cytosol. Enoyl-ACP-reductase (FabI), no gene assigned.
- H2O + Pimeloyl-ACP methyl ester → H+ + methanol + Pimeloyl-ACP in the cytosol. Cleavage of ester from pimeloyl-ACP methyl ester (BioH) (EC 3.1.1.85), encoded by 1116097.3.3508_4.peg.

Genes: 1116097.3.760.peg, ECP03052939_RS18770, ECP03052939_RS17365, ECP03052939_RS17370, ECP03052939_RS01005, 1116097.3.761.peg, 1116097.3.1672.peg, 1116097.3.764.peg, 1116097.3.3508_4.peg